One subsystem of ecModel_batch (SysBioChalmers/EnzymeConstrained_humanModels), a genome-scale metabolic model of Homo sapiens: 3089 reactions and 315 genes (part 4 of 13).

737. HMR_5591
   glycine [extracellular] + Na+ [extracellular] + tryptophan [cytosol] => glycine [cytosol] + Na+ [cytosol] + tryptophan [extracellular]
   Genes: SLC7A6 or SLC7A5

738. HMR_5469
   glycine [cytosol] + valine [extracellular] => glycine [extracellular] + valine [cytosol]
   Genes: SLC7A5

739. HMR_5592
   glycine [extracellular] + Na+ [extracellular] + phenylalanine [cytosol] => glycine [cytosol] + Na+ [cytosol] + phenylalanine [extracellular]
   Genes: SLC7A6 or SLC7A5

740. HMR_5470
   glycine [cytosol] + threonine [extracellular] => glycine [extracellular] + threonine [cytosol]
   Genes: SLC7A5 or SLC3A2

741. HMR_5593
   glycine [extracellular] + Na+ [extracellular] + tyrosine [cytosol] => glycine [cytosol] + Na+ [cytosol] + tyrosine [extracellular]
   Genes: SLC7A6 or SLC7A5

742. HMR_5471
   glycine [cytosol] + homoserine [extracellular] => glycine [extracellular] + homoserine [cytosol]
   Genes: SLC7A5

743. HMR_5594
   cysteine [cytosol] + glycine [extracellular] + Na+ [extracellular] => cysteine [extracellular] + glycine [cytosol] + Na+ [cytosol]
   Genes: SLC7A6 or SLC7A5

744. HMR_5718
   cysteine [extracellular] + Na+ [extracellular] + valine [cytosol] => cysteine [cytosol] + Na+ [cytosol] + valine [extracellular]
   Genes: SLC7A6

745. HMR_5556
   cysteine [cytosol] + isoleucine [extracellular] => cysteine [extracellular] + isoleucine [cytosol]
   Genes: SLC7A5

746. HMR_5719
   cysteine [extracellular] + Na+ [extracellular] + threonine [cytosol] => cysteine [cytosol] + Na+ [cytosol] + threonine [extracellular]
   Genes: SLC7A6 or SLC1A5 or SLC1A4 or SLC7A11

747. HMR_5639
   cysteine [cytosol] + Na+ [extracellular] + serine [extracellular] => cysteine [extracellular] + Na+ [cytosol] + serine [cytosol]
   Genes: SLC7A6 or SLC1A5 or SLC1A4

748. HMR_5720
   cysteine [extracellular] + homoserine [cytosol] + Na+ [extracellular] => cysteine [cytosol] + homoserine [extracellular] + Na+ [cytosol]
   Genes: SLC7A6

749. HMR_5654
   cysteine [cytosol] + methionine [extracellular] + Na+ [extracellular] => cysteine [extracellular] + methionine [cytosol] + Na+ [cytosol]
   Genes: SLC7A6 or SLC7A5

750. HMR_5721
   cysteine [extracellular] + isoleucine [cytosol] + Na+ [extracellular] => cysteine [cytosol] + isoleucine [extracellular] + Na+ [cytosol]
   Genes: SLC7A6

751. HMR_5669
   cysteine [cytosol] + Na+ [extracellular] + tryptophan [extracellular] => cysteine [extracellular] + Na+ [cytosol] + tryptophan [cytosol]
   Genes: SLC7A6 or SLC7A5

752. HMR_5867
   cysteine [extracellular] + lysine [cytosol] + Na+ [extracellular] => cysteine [cytosol] + lysine [extracellular] + Na+ [cytosol]
   Genes: SLC7A6

753. HMR_5684
   cysteine [cytosol] + Na+ [extracellular] + phenylalanine [extracellular] => cysteine [extracellular] + Na+ [cytosol] + phenylalanine [cytosol]
   Genes: SLC7A6

754. HMR_5868
   arginine [cytosol] + cysteine [extracellular] + Na+ [extracellular] => arginine [extracellular] + cysteine [cytosol] + Na+ [cytosol]
   Genes: SLC7A6

755. HMR_5699
   cysteine [cytosol] + Na+ [extracellular] + tyrosine [extracellular] => cysteine [extracellular] + Na+ [cytosol] + tyrosine [cytosol]
   Genes: SLC7A6

756. HMR_5869
   cysteine [extracellular] + Na+ [extracellular] + ornithine [cytosol] => cysteine [cytosol] + Na+ [cytosol] + ornithine [extracellular]
   Genes: SLC7A6

757. HMR_5730
   cysteine [cytosol] + leucine [extracellular] + Na+ [extracellular] => cysteine [extracellular] + leucine [cytosol] + Na+ [cytosol]
   Genes: SLC7A6

758. HMR_5870
   cysteine [extracellular] + histidine [cytosol] + Na+ [extracellular] => cysteine [cytosol] + histidine [extracellular] + Na+ [cytosol]
   Genes: SLC7A6

759. HMR_5745
   cysteine [cytosol] + Na+ [extracellular] + proline [extracellular] => cysteine [extracellular] + Na+ [cytosol] + proline [cytosol]
   Genes: SLC7A6

760. HMR_5871
   citrulline [cytosol] + cysteine [extracellular] + Na+ [extracellular] => citrulline [extracellular] + cysteine [cytosol] + Na+ [cytosol]
   Genes: SLC7A6

761. HMR_5775
   cysteine [cytosol] + Na+ [extracellular] + valine [extracellular] => cysteine [extracellular] + Na+ [cytosol] + valine [cytosol]
   Genes: SLC7A6

762. HMR_6377
   cysteine [extracellular] + Na+ [extracellular] => cysteine [cytosol] + Na+ [cytosol]
   Genes: SLC1A5 or SLC1A4 or SLC6A14

763. HMR_5790
   cysteine [cytosol] + Na+ [extracellular] + threonine [extracellular] => cysteine [extracellular] + Na+ [cytosol] + threonine [cytosol]
   Genes: SLC7A6 or SLC1A5 or SLC1A4

764. HMR_9599
   chloride [extracellular] + cysteine [extracellular] + 2 Na+ [extracellular] => chloride [cytosol] + cysteine [cytosol] + 2 Na+ [cytosol]
   Genes: SLC6A9 or SLC6A14

765. HMR_5805
   cysteine [cytosol] + homoserine [extracellular] + Na+ [extracellular] => cysteine [extracellular] + homoserine [cytosol] + Na+ [cytosol]
   Genes: SLC7A6

766. Transport of L-Cysteine with Symport of Sodium And Antiport of Proton by Snat5 Transporter
   cysteine [extracellular] + H+ [cytosol] + Na+ [extracellular] => cysteine [cytosol] + H+ [extracellular] + Na+ [cytosol]
   Genes: SLC38A5

767. HMR_5820
   cysteine [cytosol] + isoleucine [extracellular] + Na+ [extracellular] => cysteine [extracellular] + isoleucine [cytosol] + Na+ [cytosol]
   Genes: SLC7A6

768. (reversible)
   cysteine [extracellular] + glycine [cytosol] => cysteine [cytosol] + glycine [extracellular]
   Genes: SLC7A5

769. (reversible)
   alanine [extracellular] + cysteine [cytosol] => alanine [cytosol] + cysteine [extracellular]
   Genes: SLC7A5

770. (reversible)
   cysteine [extracellular] + glutamine [cytosol] => cysteine [cytosol] + glutamine [extracellular]
   Genes: SLC7A5 and SLC3A2

771. (reversible)
   asparagine [extracellular] + cysteine [cytosol] => asparagine [cytosol] + cysteine [extracellular]
   Genes: SLC7A5

772. (reversible)
   cysteine [extracellular] + serine [cytosol] => cysteine [cytosol] + serine [extracellular]
   Genes: SLC7A5

773. Transport of L-Cysteine with Symport of Sodium And Antiport of Proton by Snat5 Transporter (reversible)
   cysteine [cytosol] + H+ [extracellular] + Na+ [cytosol] => cysteine [extracellular] + H+ [cytosol] + Na+ [extracellular]
   Genes: SLC38A5

774. (reversible)
   cysteine [extracellular] + methionine [cytosol] => cysteine [cytosol] + methionine [extracellular]
   Genes: SLC7A5

775. HMR_5324
   methionine [extracellular] + Na+ [extracellular] => methionine [cytosol] + Na+ [cytosol]
   Genes: SLC38A1 or SLC38A2 or SLC22A5 or SLC6A14

776. HMR_5073
   methionine [cytosol] => methionine [extracellular]
   Genes: SLC7A5 or SLC36A1 or SLC7A1 or SLC43A2

777. HMR_5516
   leucine [cytosol] + methionine [extracellular] => leucine [extracellular] + methionine [cytosol]
   Genes: SLC7A5 and SLC3A2

778. HMR_5315
   leucine [extracellular] + Na+ [extracellular] => leucine [cytosol] + Na+ [cytosol]
   Genes: SLC38A1 or SLC38A2 or SLC7A1 or SLC3A2 or SLC6A14

779. HMR_5085
   leucine [cytosol] => leucine [extracellular]
   Genes: SLC7A5 or SLC36A1 or SLC7A1 or SLC43A2

780. HMR_5561
   homoserine [cytosol] + leucine [extracellular] => homoserine [extracellular] + leucine [cytosol]
   Genes: SLC7A5

781. HMR_5797
   glycine [cytosol] + homoserine [extracellular] + Na+ [extracellular] => glycine [extracellular] + homoserine [cytosol] + Na+ [cytosol]
   Genes: SLC7A6

782. HMR_5595
   glycine [extracellular] + leucine [cytosol] + Na+ [extracellular] => glycine [cytosol] + leucine [extracellular] + Na+ [cytosol]
   Genes: SLC7A6 or SLC7A5

783. HMR_5472
   glycine [cytosol] + isoleucine [extracellular] => glycine [extracellular] + isoleucine [cytosol]
   Genes: SLC7A5

784. HMR_5596
   glycine [extracellular] + Na+ [extracellular] + proline [cytosol] => glycine [cytosol] + Na+ [cytosol] + proline [extracellular]
   Genes: SLC7A6 or SLC7A5

785. HMR_5632
   glycine [cytosol] + Na+ [extracellular] + serine [extracellular] => glycine [extracellular] + Na+ [cytosol] + serine [cytosol]
   Genes: SLC7A6 or SLC7A5

786. HMR_5598
   glycine [extracellular] + Na+ [extracellular] + valine [cytosol] => glycine [cytosol] + Na+ [cytosol] + valine [extracellular]
   Genes: SLC7A6 or SLC7A5

787. HMR_5647
   glycine [cytosol] + methionine [extracellular] + Na+ [extracellular] => glycine [extracellular] + methionine [cytosol] + Na+ [cytosol]
   Genes: SLC7A6 or SLC7A5

788. HMR_5599
   glycine [extracellular] + Na+ [extracellular] + threonine [cytosol] => glycine [cytosol] + Na+ [cytosol] + threonine [extracellular]
   Genes: SLC7A6 or SLC7A5

789. HMR_5662
   glycine [cytosol] + Na+ [extracellular] + tryptophan [extracellular] => glycine [extracellular] + Na+ [cytosol] + tryptophan [cytosol]
   Genes: SLC7A6 or SLC7A5

790. HMR_5600
   glycine [extracellular] + homoserine [cytosol] + Na+ [extracellular] => glycine [cytosol] + homoserine [extracellular] + Na+ [cytosol]
   Genes: SLC7A6 or SLC7A5

791. HMR_5677
   glycine [cytosol] + Na+ [extracellular] + phenylalanine [extracellular] => glycine [extracellular] + Na+ [cytosol] + phenylalanine [cytosol]
   Genes: SLC7A6

792. HMR_5601
   glycine [extracellular] + isoleucine [cytosol] + Na+ [extracellular] => glycine [cytosol] + isoleucine [extracellular] + Na+ [cytosol]
   Genes: SLC7A6 or SLC7A5

793. HMR_5692
   glycine [cytosol] + Na+ [extracellular] + tyrosine [extracellular] => glycine [extracellular] + Na+ [cytosol] + tyrosine [cytosol]
   Genes: SLC7A6

794. HMR_5827
   glycine [extracellular] + lysine [cytosol] + Na+ [extracellular] => glycine [cytosol] + lysine [extracellular] + Na+ [cytosol]
   Genes: SLC7A6

795. HMR_5722
   glycine [cytosol] + leucine [extracellular] + Na+ [extracellular] => glycine [extracellular] + leucine [cytosol] + Na+ [cytosol]
   Genes: SLC7A6

796. HMR_5829
   glycine [extracellular] + Na+ [extracellular] + ornithine [cytosol] => glycine [cytosol] + Na+ [cytosol] + ornithine [extracellular]
   Genes: SLC7A6

797. HMR_5737
   glycine [cytosol] + Na+ [extracellular] + proline [extracellular] => glycine [extracellular] + Na+ [cytosol] + proline [cytosol]
   Genes: SLC7A6

798. HMR_5831
   citrulline [cytosol] + glycine [extracellular] + Na+ [extracellular] => citrulline [extracellular] + glycine [cytosol] + Na+ [cytosol]
   Genes: SLC7A6

799. HMR_5767
   glycine [cytosol] + Na+ [extracellular] + valine [extracellular] => glycine [extracellular] + Na+ [cytosol] + valine [cytosol]
   Genes: SLC7A6

800. HMR_6371
   glycine [extracellular] + H+ [extracellular] => glycine [cytosol] + H+ [cytosol]
   Genes: SLC36A1 or SLC36A4

801. HMR_5782
   glycine [cytosol] + Na+ [extracellular] + threonine [extracellular] => glycine [extracellular] + Na+ [cytosol] + threonine [cytosol]
   Genes: SLC7A6

802. HMR_9606
   glycine [extracellular] + H+ [cytosol] + Na+ [extracellular] => glycine [cytosol] + H+ [extracellular] + Na+ [cytosol]
   Genes: SLC38A5

803. HMR_5812
   glycine [cytosol] + isoleucine [extracellular] + Na+ [extracellular] => glycine [extracellular] + isoleucine [cytosol] + Na+ [cytosol]
   Genes: SLC7A6

804. HMR_9616
   chloride [extracellular] + glycine [extracellular] + Na+ [extracellular] => chloride [cytosol] + glycine [cytosol] + Na+ [cytosol]
   Genes: SLC6A9

805. HMR_5124
   glycine [cytosol] => glycine [mitochondria]

806. (reversible)
   glycine [mitochondria] => glycine [cytosol]

807. (reversible)
   glutamine [extracellular] + glycine [cytosol] => glutamine [cytosol] + glycine [extracellular]
   Genes: SLC7A5

808. HMR_5724
   glutamine [cytosol] + leucine [extracellular] + Na+ [extracellular] => glutamine [extracellular] + leucine [cytosol] + Na+ [cytosol]
   Genes: SLC7A6

809. HMR_6380
   glutamine [extracellular] + H+ [cytosol] + Na+ [extracellular] => glutamine [cytosol] + H+ [extracellular] + Na+ [cytosol]
   Genes: SLC38A5 or SLC38A1 or SLC38A2 or SLC6A14

810. HMR_5739
   glutamine [cytosol] + Na+ [extracellular] + proline [extracellular] => glutamine [extracellular] + Na+ [cytosol] + proline [cytosol]
   Genes: SLC7A6

811. Transport of Glutamine by Y+Lat1 Or Y+Lat2 with Symporter of H
   arginine [cytosol] + glutamine [extracellular] + H+ [extracellular] => arginine [extracellular] + glutamine [cytosol] + H+ [cytosol]
   Genes: SLC7A6 and SLC3A2

812. HMR_5769
   glutamine [cytosol] + Na+ [extracellular] + valine [extracellular] => glutamine [extracellular] + Na+ [cytosol] + valine [cytosol]
   Genes: SLC7A6

813. (reversible)
   glutamine [extracellular] => glutamine [cytosol]
   Genes: SLC7A5 or SLC36A1 or SLC7A1 or SLC43A2

814. HMR_5784
   glutamine [cytosol] + Na+ [extracellular] + threonine [extracellular] => glutamine [extracellular] + Na+ [cytosol] + threonine [cytosol]
   Genes: SLC7A6 or SLC1A5

815. (reversible)
   glutamine [extracellular] + serine [cytosol] => glutamine [cytosol] + serine [extracellular]
   Genes: SLC7A5 or SLC3A2

816. HMR_5799
   glutamine [cytosol] + homoserine [extracellular] + Na+ [extracellular] => glutamine [extracellular] + homoserine [cytosol] + Na+ [cytosol]
   Genes: SLC7A6

817. (reversible)
   glutamine [extracellular] + methionine [cytosol] => glutamine [cytosol] + methionine [extracellular]
   Genes: SLC7A5

818. HMR_5814
   glutamine [cytosol] + isoleucine [extracellular] + Na+ [extracellular] => glutamine [extracellular] + isoleucine [cytosol] + Na+ [cytosol]
   Genes: SLC7A6

819. (reversible)
   glutamine [extracellular] + tryptophan [cytosol] => glutamine [cytosol] + tryptophan [extracellular]
   Genes: SLC7A5

820. HMR_5512
   methionine [cytosol] + tryptophan [extracellular] => methionine [extracellular] + tryptophan [cytosol]
   Genes: SLC7A5

821. HMR_5521
   homoserine [cytosol] + methionine [extracellular] => homoserine [extracellular] + methionine [cytosol]
   Genes: SLC7A5

822. HMR_5800
   homoserine [extracellular] + Na+ [extracellular] + serine [cytosol] => homoserine [cytosol] + Na+ [cytosol] + serine [extracellular]
   Genes: SLC7A6

823. HMR_5510
   homoserine [cytosol] + serine [extracellular] => homoserine [extracellular] + serine [cytosol]
   Genes: SLC7A5

824. HMR_5801
   homoserine [extracellular] + methionine [cytosol] + Na+ [extracellular] => homoserine [cytosol] + methionine [extracellular] + Na+ [cytosol]
   Genes: SLC7A6

825. HMR_5531
   homoserine [cytosol] + tryptophan [extracellular] => homoserine [extracellular] + tryptophan [cytosol]
   Genes: SLC7A5 or ABCA1

826. HMR_5802
   homoserine [extracellular] + Na+ [extracellular] + tryptophan [cytosol] => homoserine [cytosol] + Na+ [cytosol] + tryptophan [extracellular]
   Genes: SLC7A6

827. HMR_5540
   homoserine [cytosol] + phenylalanine [extracellular] => homoserine [extracellular] + phenylalanine [cytosol]
   Genes: SLC7A5 or ABCA1

828. HMR_5803
   homoserine [extracellular] + Na+ [extracellular] + phenylalanine [cytosol] => homoserine [cytosol] + Na+ [cytosol] + phenylalanine [extracellular]
   Genes: SLC7A6

829. HMR_5548
   homoserine [cytosol] + tyrosine [extracellular] => homoserine [extracellular] + tyrosine [cytosol]
   Genes: SLC7A5

830. HMR_5804
   homoserine [extracellular] + Na+ [extracellular] + tyrosine [cytosol] => homoserine [cytosol] + Na+ [cytosol] + tyrosine [extracellular]
   Genes: SLC7A6

831. HMR_5566
   homoserine [cytosol] + proline [extracellular] => homoserine [extracellular] + proline [cytosol]
   Genes: SLC7A5

832. HMR_5806
   homoserine [extracellular] + leucine [cytosol] + Na+ [extracellular] => homoserine [cytosol] + leucine [extracellular] + Na+ [cytosol]
   Genes: SLC7A6

833. HMR_5573
   homoserine [cytosol] + valine [extracellular] => homoserine [extracellular] + valine [cytosol]
   Genes: SLC7A5

834. HMR_5807
   homoserine [extracellular] + Na+ [extracellular] + proline [cytosol] => homoserine [cytosol] + Na+ [cytosol] + proline [extracellular]
   Genes: SLC7A6

835. HMR_5575
   homoserine [cytosol] + threonine [extracellular] => homoserine [extracellular] + threonine [cytosol]
   Genes: SLC7A5

836. HMR_5809
   homoserine [extracellular] + Na+ [extracellular] + valine [cytosol] => homoserine [cytosol] + Na+ [cytosol] + valine [extracellular]
   Genes: SLC7A6

837. HMR_5577
   homoserine [cytosol] + isoleucine [extracellular] => homoserine [extracellular] + isoleucine [cytosol]
   Genes: SLC7A5

838. HMR_5810
   homoserine [extracellular] + Na+ [extracellular] + threonine [cytosol] => homoserine [cytosol] + Na+ [cytosol] + threonine [extracellular]
   Genes: SLC7A6

839. HMR_5645
   homoserine [cytosol] + Na+ [extracellular] + serine [extracellular] => homoserine [extracellular] + Na+ [cytosol] + serine [cytosol]
   Genes: SLC7A6 or SLC7A5

840. HMR_5811
   homoserine [extracellular] + isoleucine [cytosol] + Na+ [extracellular] => homoserine [cytosol] + isoleucine [extracellular] + Na+ [cytosol]
   Genes: SLC7A6

841. HMR_5660
   homoserine [cytosol] + methionine [extracellular] + Na+ [extracellular] => homoserine [extracellular] + methionine [cytosol] + Na+ [cytosol]
   Genes: SLC7A6 or SLC7A5

842. HMR_5897
   homoserine [extracellular] + lysine [cytosol] + Na+ [extracellular] => homoserine [cytosol] + lysine [extracellular] + Na+ [cytosol]
   Genes: SLC7A6

843. HMR_5675
   homoserine [cytosol] + Na+ [extracellular] + tryptophan [extracellular] => homoserine [extracellular] + Na+ [cytosol] + tryptophan [cytosol]
   Genes: SLC7A6 or SLC7A5

844. HMR_5898
   arginine [cytosol] + homoserine [extracellular] + Na+ [extracellular] => arginine [extracellular] + homoserine [cytosol] + Na+ [cytosol]
   Genes: SLC7A6

845. HMR_5690
   homoserine [cytosol] + Na+ [extracellular] + phenylalanine [extracellular] => homoserine [extracellular] + Na+ [cytosol] + phenylalanine [cytosol]
   Genes: SLC7A6

846. HMR_5899
   homoserine [extracellular] + Na+ [extracellular] + ornithine [cytosol] => homoserine [cytosol] + Na+ [cytosol] + ornithine [extracellular]
   Genes: SLC7A6

847. HMR_5705
   homoserine [cytosol] + Na+ [extracellular] + tyrosine [extracellular] => homoserine [extracellular] + Na+ [cytosol] + tyrosine [cytosol]
   Genes: SLC7A6

848. HMR_5900
   histidine [cytosol] + homoserine [extracellular] + Na+ [extracellular] => histidine [extracellular] + homoserine [cytosol] + Na+ [cytosol]
   Genes: SLC7A6

849. Transport of L-Histidine by Y+Lat1 Or Y+Lat2 Transporters
   arginine [cytosol] + histidine [extracellular] + Na+ [extracellular] => arginine [extracellular] + histidine [cytosol] + Na+ [cytosol]
   Genes: SLC7A6 and SLC3A2

850. HMR_5845
   histidine [cytosol] + Na+ [extracellular] + serine [extracellular] => histidine [extracellular] + Na+ [cytosol] + serine [cytosol]
   Genes: SLC7A6

851. Transport of Histidine by Y+Lat1 Or Y+Lat2 with Symporter of H
   arginine [cytosol] + H+ [extracellular] + histidine [extracellular] => arginine [extracellular] + H+ [cytosol] + histidine [cytosol]
   Genes: SLC7A6 and SLC3A2

852. HMR_5850
   histidine [cytosol] + methionine [extracellular] + Na+ [extracellular] => histidine [extracellular] + methionine [cytosol] + Na+ [cytosol]
   Genes: SLC7A6

853. (reversible)
   histidine [extracellular] => histidine [cytosol]
   Genes: SLC7A5 or SLC36A1 or SLC7A1 or SLC43A2

854. HMR_5855
   histidine [cytosol] + Na+ [extracellular] + tryptophan [extracellular] => histidine [extracellular] + Na+ [cytosol] + tryptophan [cytosol]
   Genes: SLC7A6

855. (reversible)
   histidine [extracellular] + lysine [cytosol] => histidine [cytosol] + lysine [extracellular]
   Genes: SLC7A6 or SLC7A5

856. HMR_5860
   histidine [cytosol] + Na+ [extracellular] + phenylalanine [extracellular] => histidine [extracellular] + Na+ [cytosol] + phenylalanine [cytosol]
   Genes: SLC7A6

857. (reversible)
   histidine [extracellular] + ornithine [cytosol] => histidine [cytosol] + ornithine [extracellular]
   Genes: SLC7A6 or SLC7A5

858. HMR_5865
   histidine [cytosol] + Na+ [extracellular] + tyrosine [extracellular] => histidine [extracellular] + Na+ [cytosol] + tyrosine [cytosol]
   Genes: SLC7A6

859. HMR_5074
   tyrosine [cytosol] => tyrosine [extracellular]
   Genes: SLC7A5 or SLC36A1 or SLC7A1 or SLC43A2

860. HMR_5514
   methionine [cytosol] + tyrosine [extracellular] => methionine [extracellular] + tyrosine [cytosol]
   Genes: SLC7A5

861. HMR_5522
   isoleucine [cytosol] + methionine [extracellular] => isoleucine [extracellular] + methionine [cytosol]
   Genes: SLC7A5

862. HMR_5815
   isoleucine [extracellular] + Na+ [extracellular] + serine [cytosol] => isoleucine [cytosol] + Na+ [cytosol] + serine [extracellular]
   Genes: SLC7A6

863. HMR_5092
   isoleucine [cytosol] => isoleucine [extracellular]
   Genes: SLC7A5 or SLC36A1 or SLC7A1 or SLC43A2

864. HMR_5816
   isoleucine [extracellular] + methionine [cytosol] + Na+ [extracellular] => isoleucine [cytosol] + methionine [extracellular] + Na+ [cytosol]
   Genes: SLC7A6

865. HMR_5511
   isoleucine [cytosol] + serine [extracellular] => isoleucine [extracellular] + serine [cytosol]
   Genes: SLC7A5

866. HMR_5817
   isoleucine [extracellular] + Na+ [extracellular] + tryptophan [cytosol] => isoleucine [cytosol] + Na+ [cytosol] + tryptophan [extracellular]
   Genes: SLC7A6

867. HMR_5532
   isoleucine [cytosol] + tryptophan [extracellular] => isoleucine [extracellular] + tryptophan [cytosol]
   Genes: SLC7A5 or ABCA1

868. HMR_5818
   isoleucine [extracellular] + Na+ [extracellular] + phenylalanine [cytosol] => isoleucine [cytosol] + Na+ [cytosol] + phenylalanine [extracellular]
   Genes: SLC7A6

869. HMR_5541
   isoleucine [cytosol] + phenylalanine [extracellular] => isoleucine [extracellular] + phenylalanine [cytosol]
   Genes: SLC7A5 or ABCA1

870. HMR_5819
   isoleucine [extracellular] + Na+ [extracellular] + tyrosine [cytosol] => isoleucine [cytosol] + Na+ [cytosol] + tyrosine [extracellular]
   Genes: SLC7A6

871. HMR_5549
   isoleucine [cytosol] + tyrosine [extracellular] => isoleucine [extracellular] + tyrosine [cytosol]
   Genes: SLC7A5

872. HMR_5821
   isoleucine [extracellular] + leucine [cytosol] + Na+ [extracellular] => isoleucine [cytosol] + leucine [extracellular] + Na+ [cytosol]
   Genes: SLC7A6

873. HMR_5562
   isoleucine [cytosol] + leucine [extracellular] => isoleucine [extracellular] + leucine [cytosol]
   Genes: SLC7A5

874. HMR_5822
   isoleucine [extracellular] + Na+ [extracellular] + proline [cytosol] => isoleucine [cytosol] + Na+ [cytosol] + proline [extracellular]
   Genes: SLC7A6

875. HMR_5567
   isoleucine [cytosol] + proline [extracellular] => isoleucine [extracellular] + proline [cytosol]
   Genes: SLC7A5

876. HMR_5824
   isoleucine [extracellular] + Na+ [extracellular] + valine [cytosol] => isoleucine [cytosol] + Na+ [cytosol] + valine [extracellular]
   Genes: SLC7A6

877. HMR_5574
   isoleucine [cytosol] + valine [extracellular] => isoleucine [extracellular] + valine [cytosol]
   Genes: SLC7A5

878. HMR_5825
   isoleucine [extracellular] + Na+ [extracellular] + threonine [cytosol] => isoleucine [cytosol] + Na+ [cytosol] + threonine [extracellular]
   Genes: SLC7A6

879. HMR_5576
   isoleucine [cytosol] + threonine [extracellular] => isoleucine [extracellular] + threonine [cytosol]
   Genes: SLC7A5

880. HMR_5826
   homoserine [cytosol] + isoleucine [extracellular] + Na+ [extracellular] => homoserine [extracellular] + isoleucine [cytosol] + Na+ [cytosol]
   Genes: SLC7A6

881. HMR_5901
   citrulline [cytosol] + homoserine [extracellular] + Na+ [extracellular] => citrulline [extracellular] + homoserine [cytosol] + Na+ [cytosol]
   Genes: SLC7A6

882. HMR_5735
   homoserine [cytosol] + leucine [extracellular] + Na+ [extracellular] => homoserine [extracellular] + leucine [cytosol] + Na+ [cytosol]
   Genes: SLC7A6

883. HMR_6379
   homoserine [extracellular] + Na+ [extracellular] => homoserine [cytosol] + Na+ [cytosol]
   Genes: SLC7A1

884. HMR_5750
   homoserine [cytosol] + Na+ [extracellular] + proline [extracellular] => homoserine [extracellular] + Na+ [cytosol] + proline [cytosol]
   Genes: SLC7A6

885. HMR_6383
   H+ [cytosol] + homoserine [extracellular] + Na+ [extracellular] => H+ [extracellular] + homoserine [cytosol] + Na+ [cytosol]
   Genes: SLC7A1

886. HMR_5780
   homoserine [cytosol] + Na+ [extracellular] + valine [extracellular] => homoserine [extracellular] + Na+ [cytosol] + valine [cytosol]
   Genes: SLC7A6

887. (reversible)
   homoserine [extracellular] + serine [cytosol] => homoserine [cytosol] + serine [extracellular]
   Genes: SLC7A5

888. HMR_5795
   homoserine [cytosol] + Na+ [extracellular] + threonine [extracellular] => homoserine [extracellular] + Na+ [cytosol] + threonine [cytosol]
   Genes: SLC7A6

889. (reversible)
   homoserine [extracellular] + methionine [cytosol] => homoserine [cytosol] + methionine [extracellular]
   Genes: SLC7A5

890. (reversible)
   glycine [extracellular] + homoserine [cytosol] => glycine [cytosol] + homoserine [extracellular]
   Genes: SLC7A5

891. Transport of Glycine   via Proton Symport, Reversible, Lysosomal (reversible), EC 2.7.1.31
   glycine [cytosol] + H+ [cytosol] => glycine [lysosome] + H+ [lysosome]
   Genes: SLC36A1

892. HMR_5053
   glycine [lysosome] => glycine [cytosol]
   Genes: SLC36A1

893. Hydrolysis of Glycylycine for Uptake (reversible) (No1)
   2 glycine [cytosol] + 4.4803e-06 prot_Q96KP4 [extracellular] => H2O [cytosol] + Glycyl-Glycine [cytosol]
   Genes: CNDP2

894. Hydrolysis of Glycylycine for Uptake (No1)
   H2O [cytosol] + Glycyl-Glycine [cytosol] + 4.4803e-06 prot_Q96KP4 [extracellular] => 2 glycine [cytosol]
   Genes: CNDP2

895. Hydrolysis of Glycylsarcosine for Uptake (reversible) (No1)
   glycine [cytosol] + sarcosine [cytosol] + 6.6677e-06 prot_O14773 [extracellular] => H2O [cytosol] + Glycylsarcosine [cytosol]
   Genes: TPP1

896. Hydrolysis of Glycylsarcosine for Uptake (No1)
   H2O [cytosol] + Glycylsarcosine [cytosol] + 6.6677e-06 prot_O14773 [extracellular] => glycine [cytosol] + sarcosine [cytosol]
   Genes: TPP1

897. Hydrolysis of Glycylproline (reversible) (No1)
   glycine [cytosol] + proline [cytosol] + 4.067e-07 prot_P12955 [extracellular] => H2O [cytosol] + L-Prolinylglycine [cytosol]
   Genes: PEPD

898. Hydrolysis of Glycylproline (No1)
   H2O [cytosol] + L-Prolinylglycine [cytosol] + 4.067e-07 prot_P12955 [extracellular] => glycine [cytosol] + proline [cytosol]
   Genes: PEPD

899. Hydrolysis of Glycylleucine (reversible) (No1)
   glycine [cytosol] + leucine [cytosol] + 4.4803e-06 prot_Q96KP4 [extracellular] => H2O [cytosol] + Glycylleucine [cytosol]
   Genes: CNDP2

900. Hydrolysis of Glycylleucine (No1)
   H2O [cytosol] + Glycylleucine [cytosol] + 4.4803e-06 prot_Q96KP4 [extracellular] => glycine [cytosol] + leucine [cytosol]
   Genes: CNDP2

901. Hydrolysis of Prolylglycine (reversible) (No1)
   glycine [cytosol] + proline [cytosol] + 4.067e-07 prot_P12955 [extracellular] => H2O [cytosol] + Glycylproline [cytosol]
   Genes: PEPD

902. Hydrolysis of Prolylglycine (No1)
   H2O [cytosol] + Glycylproline [cytosol] + 4.067e-07 prot_P12955 [extracellular] => glycine [cytosol] + proline [cytosol]
   Genes: PEPD

903. HMR_5087
   proline [cytosol] => proline [extracellular]
   Genes: SLC7A5 or SLC36A1 or SLC7A1 or SLC43A2

904. HMR_5322
   Na+ [extracellular] + proline [extracellular] => Na+ [cytosol] + proline [cytosol]
   Genes: SLC38A1 or SLC38A2

905. HMR_5506
   proline [cytosol] + serine [extracellular] => proline [extracellular] + serine [cytosol]
   Genes: SLC7A5

906. HMR_5517
   methionine [cytosol] + proline [extracellular] => methionine [extracellular] + proline [cytosol]
   Genes: SLC7A5

907. HMR_5650
   methionine [extracellular] + Na+ [extracellular] + serine [cytosol] => methionine [cytosol] + Na+ [cytosol] + serine [extracellular]
   Genes: SLC7A6 or SLC7A5

908. HMR_5500
   methionine [cytosol] + serine [extracellular] => methionine [extracellular] + serine [cytosol]
   Genes: SLC7A5

909. HMR_5651
   methionine [extracellular] + Na+ [extracellular] + tryptophan [cytosol] => methionine [cytosol] + Na+ [cytosol] + tryptophan [extracellular]
   Genes: SLC7A6 or SLC7A5

910. HMR_5513
   methionine [cytosol] + phenylalanine [extracellular] => methionine [extracellular] + phenylalanine [cytosol]
   Genes: SLC7A5

911. HMR_5652
   methionine [extracellular] + Na+ [extracellular] + phenylalanine [cytosol] => methionine [cytosol] + Na+ [cytosol] + phenylalanine [extracellular]
   Genes: SLC7A6 or SLC7A5

912. HMR_5519
   methionine [cytosol] + valine [extracellular] => methionine [extracellular] + valine [cytosol]
   Genes: SLC7A5

913. HMR_5653
   methionine [extracellular] + Na+ [extracellular] + tyrosine [cytosol] => methionine [cytosol] + Na+ [cytosol] + tyrosine [extracellular]
   Genes: SLC7A6 or SLC7A5

914. HMR_5520
   methionine [cytosol] + threonine [extracellular] => methionine [extracellular] + threonine [cytosol]
   Genes: SLC7A5

915. HMR_5655
   leucine [cytosol] + methionine [extracellular] + Na+ [extracellular] => leucine [extracellular] + methionine [cytosol] + Na+ [cytosol]
   Genes: SLC7A6 or SLC7A5

916. HMR_5725
   leucine [extracellular] + Na+ [extracellular] + serine [cytosol] => leucine [cytosol] + Na+ [cytosol] + serine [extracellular]
   Genes: SLC7A6

917. HMR_5505
   leucine [cytosol] + serine [extracellular] => leucine [extracellular] + serine [cytosol]
   Genes: SLC7A5

918. HMR_5726
   leucine [extracellular] + methionine [cytosol] + Na+ [extracellular] => leucine [cytosol] + methionine [extracellular] + Na+ [cytosol]
   Genes: SLC7A6

919. HMR_5526
   leucine [cytosol] + tryptophan [extracellular] => leucine [extracellular] + tryptophan [cytosol]
   Genes: SLC7A5

920. HMR_5727
   leucine [extracellular] + Na+ [extracellular] + tryptophan [cytosol] => leucine [cytosol] + Na+ [cytosol] + tryptophan [extracellular]
   Genes: SLC7A6

921. HMR_5535
   leucine [cytosol] + phenylalanine [extracellular] => leucine [extracellular] + phenylalanine [cytosol]
   Genes: SLC7A5 or ABCA1

922. HMR_5728
   leucine [extracellular] + Na+ [extracellular] + phenylalanine [cytosol] => leucine [cytosol] + Na+ [cytosol] + phenylalanine [extracellular]
   Genes: SLC7A6

923. HMR_5543
   leucine [cytosol] + tyrosine [extracellular] => leucine [extracellular] + tyrosine [cytosol]
   Genes: SLC7A5

924. HMR_5729
   leucine [extracellular] + Na+ [extracellular] + tyrosine [cytosol] => leucine [cytosol] + Na+ [cytosol] + tyrosine [extracellular]
   Genes: SLC7A6

925. HMR_5557
   leucine [cytosol] + proline [extracellular] => leucine [extracellular] + proline [cytosol]
   Genes: SLC7A5

926. HMR_5731
   leucine [extracellular] + Na+ [extracellular] + proline [cytosol] => leucine [cytosol] + Na+ [cytosol] + proline [extracellular]
   Genes: SLC7A6

927. HMR_5559
   leucine [cytosol] + valine [extracellular] => leucine [extracellular] + valine [cytosol]
   Genes: SLC7A5

928. HMR_5733
   leucine [extracellular] + Na+ [extracellular] + valine [cytosol] => leucine [cytosol] + Na+ [cytosol] + valine [extracellular]
   Genes: SLC7A6

929. HMR_5560
   leucine [cytosol] + threonine [extracellular] => leucine [extracellular] + threonine [cytosol]
   Genes: SLC7A5

930. HMR_5734
   leucine [extracellular] + Na+ [extracellular] + threonine [cytosol] => leucine [cytosol] + Na+ [cytosol] + threonine [extracellular]
   Genes: SLC7A6

931. HMR_5640
   leucine [cytosol] + Na+ [extracellular] + serine [extracellular] => leucine [extracellular] + Na+ [cytosol] + serine [cytosol]
   Genes: SLC7A6 or SLC7A5

932. HMR_5736
   isoleucine [cytosol] + leucine [extracellular] + Na+ [extracellular] => isoleucine [extracellular] + leucine [cytosol] + Na+ [cytosol]
   Genes: SLC7A6

933. HMR_5902
   isoleucine [extracellular] + lysine [cytosol] + Na+ [extracellular] => isoleucine [cytosol] + lysine [extracellular] + Na+ [cytosol]
   Genes: SLC7A6

934. HMR_5646
   isoleucine [cytosol] + Na+ [extracellular] + serine [extracellular] => isoleucine [extracellular] + Na+ [cytosol] + serine [cytosol]
   Genes: SLC7A6 or SLC7A5

935. HMR_5903
   arginine [cytosol] + isoleucine [extracellular] + Na+ [extracellular] => arginine [extracellular] + isoleucine [cytosol] + Na+ [cytosol]
   Genes: SLC7A6

936. HMR_5661
   isoleucine [cytosol] + methionine [extracellular] + Na+ [extracellular] => isoleucine [extracellular] + methionine [cytosol] + Na+ [cytosol]
   Genes: SLC7A6 or SLC7A5

937. HMR_5904
   isoleucine [extracellular] + Na+ [extracellular] + ornithine [cytosol] => isoleucine [cytosol] + Na+ [cytosol] + ornithine [extracellular]
   Genes: SLC7A6

938. HMR_5676
   isoleucine [cytosol] + Na+ [extracellular] + tryptophan [extracellular] => isoleucine [extracellular] + Na+ [cytosol] + tryptophan [cytosol]
   Genes: SLC7A6 or SLC7A5

939. HMR_5905
   histidine [cytosol] + isoleucine [extracellular] + Na+ [extracellular] => histidine [extracellular] + isoleucine [cytosol] + Na+ [cytosol]
   Genes: SLC7A6

940. HMR_5691
   isoleucine [cytosol] + Na+ [extracellular] + phenylalanine [extracellular] => isoleucine [extracellular] + Na+ [cytosol] + phenylalanine [cytosol]
   Genes: SLC7A6

941. HMR_5906
   citrulline [cytosol] + isoleucine [extracellular] + Na+ [extracellular] => citrulline [extracellular] + isoleucine [cytosol] + Na+ [cytosol]
   Genes: SLC7A6

942. HMR_5706
   isoleucine [cytosol] + Na+ [extracellular] + tyrosine [extracellular] => isoleucine [extracellular] + Na+ [cytosol] + tyrosine [cytosol]
   Genes: SLC7A6

943. HMR_9594
   chloride [extracellular] + isoleucine [extracellular] + 2 Na+ [extracellular] => chloride [cytosol] + isoleucine [cytosol] + 2 Na+ [cytosol]
   Genes: SLC6A9 or SLC6A14

944. HMR_5751
   isoleucine [cytosol] + Na+ [extracellular] + proline [extracellular] => isoleucine [extracellular] + Na+ [cytosol] + proline [cytosol]
   Genes: SLC7A6

945. (reversible)
   isoleucine [extracellular] => isoleucine [cytosol]
   Genes: SLC7A5 or SLC36A1 or SLC7A1 or SLC43A2

946. HMR_5781
   isoleucine [cytosol] + Na+ [extracellular] + valine [extracellular] => isoleucine [extracellular] + Na+ [cytosol] + valine [cytosol]
   Genes: SLC7A6

947. (reversible)
   isoleucine [extracellular] + serine [cytosol] => isoleucine [cytosol] + serine [extracellular]
   Genes: SLC7A5

948. HMR_5796
   isoleucine [cytosol] + Na+ [extracellular] + threonine [extracellular] => isoleucine [extracellular] + Na+ [cytosol] + threonine [cytosol]
   Genes: SLC7A6

949. (reversible)
   isoleucine [extracellular] + methionine [cytosol] => isoleucine [cytosol] + methionine [extracellular]
   Genes: SLC7A5

950. (reversible)
   glycine [extracellular] + isoleucine [cytosol] => glycine [cytosol] + isoleucine [extracellular]
   Genes: SLC7A5

951. (reversible)
   isoleucine [extracellular] + tryptophan [cytosol] => isoleucine [cytosol] + tryptophan [extracellular]
   Genes: SLC7A5 or ABCA1

952. (reversible)
   alanine [extracellular] + isoleucine [cytosol] => alanine [cytosol] + isoleucine [extracellular]
   Genes: SLC7A5

953. (reversible)
   isoleucine [extracellular] + phenylalanine [cytosol] => isoleucine [cytosol] + phenylalanine [extracellular]
   Genes: SLC7A5 or ABCA1

954. (reversible)
   glutamine [extracellular] + isoleucine [cytosol] => glutamine [cytosol] + isoleucine [extracellular]
   Genes: SLC7A5

955. (reversible)
   isoleucine [extracellular] + tyrosine [cytosol] => isoleucine [cytosol] + tyrosine [extracellular]
   Genes: SLC7A5

956. (reversible)
   cysteine [extracellular] + isoleucine [cytosol] => cysteine [cytosol] + isoleucine [extracellular]
   Genes: SLC7A5

957. (reversible)
   isoleucine [extracellular] + leucine [cytosol] => isoleucine [cytosol] + leucine [extracellular]
   Genes: SLC7A5

958. (reversible)
   asparagine [extracellular] + isoleucine [cytosol] => asparagine [cytosol] + isoleucine [extracellular]
   Genes: SLC7A5

959. (reversible)
   isoleucine [extracellular] + proline [cytosol] => isoleucine [cytosol] + proline [extracellular]
   Genes: SLC7A5

960. (reversible)
   homoserine [extracellular] + isoleucine [cytosol] => homoserine [cytosol] + isoleucine [extracellular]
   Genes: SLC7A5

961. (reversible)
   alanine [extracellular] + homoserine [cytosol] => alanine [cytosol] + homoserine [extracellular]
   Genes: SLC7A5

962. (reversible)
   homoserine [extracellular] + tryptophan [cytosol] => homoserine [cytosol] + tryptophan [extracellular]
   Genes: SLC7A5 or ABCA1

963. (reversible)
   glutamine [extracellular] + homoserine [cytosol] => glutamine [cytosol] + homoserine [extracellular]
   Genes: SLC7A5

964. (reversible)
   homoserine [extracellular] + phenylalanine [cytosol] => homoserine [cytosol] + phenylalanine [extracellular]
   Genes: SLC7A5 or ABCA1

965. (reversible)
   cysteine [extracellular] + homoserine [cytosol] => cysteine [cytosol] + homoserine [extracellular]
   Genes: SLC7A5

966. (reversible)
   homoserine [extracellular] + tyrosine [cytosol] => homoserine [cytosol] + tyrosine [extracellular]
   Genes: SLC7A5

967. (reversible)
   asparagine [extracellular] + homoserine [cytosol] => asparagine [cytosol] + homoserine [extracellular]
   Genes: SLC7A5

968. (reversible)
   homoserine [extracellular] + leucine [cytosol] => homoserine [cytosol] + leucine [extracellular]
   Genes: SLC7A5

969. HMR_5872
   leucine [extracellular] + lysine [cytosol] + Na+ [extracellular] => leucine [cytosol] + lysine [extracellular] + Na+ [cytosol]
   Genes: SLC7A6

970. HMR_5670
   leucine [cytosol] + Na+ [extracellular] + tryptophan [extracellular] => leucine [extracellular] + Na+ [cytosol] + tryptophan [cytosol]
   Genes: SLC7A6 or SLC7A5

Subsystem: Transport reactions